Methionine and cysteine metabolism in Staphylococcus epidermidis NIH051668
Subsystem of AGORA2 Staphylococcus epidermidis NIH051668, a genome-scale metabolic model of Staphylococcus epidermidis NIH051668, version 2.01. It holds 24 reactions and 32 genes.

reaction | equation | compartment | EC | gene rule | PMID
5MTHCYST: Methyltransferase | 5 Methyltetrahydropteroyltri L glutamate + S-Adenosyl-L-homocysteine + H+ ⇌ S-Adenosyl-L-methionine + Tetrahydropteroyltri L glutamate | cytosol | 2.1.1.- | HMPREF1386_RS02545 | -
AMTH3A3CPT: S-adenosyl-L-methionine:S-adenosyl-L-methionine 3-amino-3-carboxypropyltransferase | 3 S-Adenosyl-L-methionine ⇌ 3 5-Methylthioadenosine + 4 H+ + Nicotianamine | cytosol | - | cysK or HMPREF1386_RS00300 | -
AHC: Adenosylhomocysteinase | S-Adenosyl-L-homocysteine + H2O ⇌ Adenosine + L-homocysteine | cytosol | 3.3.1.1 | WP_001830406.1 | -
CYSTS: Cystathionine Beta-Synthase | L-homocysteine + L-serine → L-cystathionine + H2O | cytosol | 4.2.1.22 | 1155131.3.2128_8.peg or 1155131.3.2129_8.peg or 1155131.3.2530_5.peg | -
CYSTGL: Cystathionine G-Lyase | L-cystathionine + H2O → 2-Oxobutanoate + L-cysteine + Ammonium | cytosol | 4.4.1.1 | HMPREF1386_RS02315 | -
SHSL4r: O-succinylhomoserine lyase (elimination), reversible | H2O + O-Succinyl-L-homoserine ⇌ 2-Oxobutanoate + H+ + Ammonium + Succinate | cytosol | 4.2.99.9 | HMPREF1386_RS02530 or EQW00_RS11640 or WP_001831348.1 | -
SHSL1r: O-succinylhomoserine lyase reversible | L-cysteine + O-Succinyl-L-homoserine ⇌ L-cystathionine + H+ + Succinate | cytosol | 4.2.99.9 | EQW00_RS11640 or WP_001831348.1 or HMPREF1386_RS02530 | -
CYSTL: cystathionine b-lyase | L-cystathionine + H2O → L-homocysteine + Ammonium + Pyruvate | cytosol | 4.4.1.8 | 1155131.3.2075_18.peg | -
MTHPTGHM: 5 methyltetrahydropteroyltriglutamate homocysteine S methyltransferase | 5 Methyltetrahydropteroyltri L glutamate + L-homocysteine → L-methionine + Tetrahydropteroyltri L glutamate | cytosol | 2.1.1.14 | 1155131.3.2073_18.peg | -
METAT: Methionine Adenosyltransferase | ATP + H2O + L-methionine → S-Adenosyl-L-methionine + phosphate + Diphosphate | cytosol | 2.5.1.6 | HMPREF1386_RS06920 | -
METSOXR1r: L-methionine-S-oxide reductase, reversible | L-Methionine Sulfoxide + Reduced thioredoxin ⇌ H2O + L-methionine + Oxidized thioredoxin | cytosol | 1.8.4.13, 1.8.4.14 | HMPREF1386_RS04175 or HMPREF1386_RS08520 | -
CYSS3r: cysteine synthase (Thiosulfate) | O-Acetyl-L-serine + Reduced thioredoxin + thiosulfate(2-) ⇌ Acetate + L-cysteine + H+ + Sulfite + Oxidized thioredoxin | cytosol | 2.5.1.47 | HMPREF1386_RS00300 or cysK | -
CYSDS: Cysteine Desulfhydrase | L-cysteine + H2O → Hydrogen sulfide + Ammonium + Pyruvate | cytosol | 4.4.1.1 | HMPREF1386_RS02315 or (HMPREF1386_RS02535 or WP_002455910.1) | -
CYSS: cysteine synthase | O-Acetyl-L-serine + Hydrogen sulfide → Acetate + L-cysteine + H+ | cytosol | 2.5.1.47 | 1155131.3.2128_8.peg or 1155131.3.2129_8.peg or 1155131.3.2530_5.peg | -
METB1: O-Acetyl-L-homoserine succinate-lyase (adding cysteine) | O-Acetyl-L-homoserine + L-cysteine → Acetate + L-cystathionine + H+ | cytosol | 2.5.1.48 | 1155131.3.2076.peg | -
HMR_6515: 3-Mercaptopyruvate:Cyanide Sulfurtransferase | 3-mercaptopyruvate + Sulfite → Pyruvate + thiosulfate(2-) | cytosol | 2.8.1.2 | HMPREF1386_RS03810 | -
AHCYSNS_r: S-adenosylhomocysteine nucleosidase reversible | S-Adenosyl-L-homocysteine + H2O ⇌ Adenine + S-Ribosyl-L-homocysteine | cytosol | 3.2.2.9 | HMPREF1386_RS07735 and HMPREF1386_RS07735 | -
RHCCE: S-ribosylhomocysteine cleavage enzyme | S-Ribosyl-L-homocysteine → 4,5-dihydroxy-2,3-pentanedione + L-homocysteine | cytosol | 4.4.1.21 | EQW00_RS04040 or HMPREF1386_RS00620 | -
HSERTA: homoserine O-trans-acetylase | Acetyl-CoA + L-homoserine ⇌ O-Acetyl-L-homoserine + CoA | cytosol | 2.3.1.31 | 1155131.3.1939.peg | -
MCLOR: 3-Mercaptolactate:NAD+ Oxidoreductase | 3-Mercaptolactate + NAD+ ⇌ H+ + 3-mercaptopyruvate + NADH | cytosol | 1.1.1.27 | EQW00_RS01975 or HMPREF1386_RS04585 | -
MCPST: 3-Mercaptopyruvate Sulfurtransferase | hydrogen cyanide + 3-mercaptopyruvate → H+ + Pyruvate + thiocyanate | cytosol | 2.8.1.2 | HMPREF1386_RS03810 | -
RE3009C | Phosphoadenosine phosphosulfate + Reduced thioredoxin → 2 H+ + adenosine 3,5-bismonophosphate(4-) + Sulfite + Oxidized thioredoxin | cytosol | - | HMPREF1386_RS04420 and HMPREF1386_RS04420 | -
SERATi: Serine acetyltransferase (EC 2.3.1.30) | Acetyl-CoA + L-serine → O-Acetyl-L-serine + CoA | cytosol | 2.3.1.30 | 1155131.3.13_1.peg or 1155131.3.818_3.peg | -
r0060: L-Serine Ammonia-Lyase Ec:4.3.1.17 | L-serine → Ammonium + Pyruvate | cytosol | 4.3.1.17 | WP_001832363.1 or (HMPREF1386_RS04880 and HMPREF1386_RS04885) | -